One subsystem of MegaModel for ASV00410 from 2 GCFs (ModelSEED/ProjectNotebooks), a genome-scale metabolic model of an organism or community that the file does not name: 6 reactions and 8 genes.
The model file names no subsystems; reactions are grouped by the subsystem or pathway that their identifiers have in BiGG, VMH, KEGG or MetaCyc, so a group may be only a fragment of its pathway.

1. 4-hydroxy-tetrahydrodipicolinate synthase
   L-Aspartate 4-semialdehyde + Pyruvate ⇌ 4-hydroxy-tetrahydrodipicolinate + H2O + H+  (cytosol)
   Genes: 1127131.3.842.peg

2. 4-hydroxy-tetrahydrodipicolinate reductase
   4-hydroxy-tetrahydrodipicolinate + H+ + NADH ⇌ H2O + NAD+ + 2,3,4,5-Tetrahydrodipicolinate  (cytosol)
   Genes: 1127131.3.841.peg

3. L,L-diaminopimelate aminotransferase (irreversible)
   L-glutamate + 2,3,4,5-Tetrahydrodipicolinate + H2O + H+ → LL-2,6-Diaminoheptanedioate + 2-Oxoglutarate  (cytosol)
   Genes: 1127131.3.844.peg

4. Acetyl-L,L-diaminopimelate aminotransferase, EC 2.6.1.-
   N6-Acetyl-LL-2,6-diaminoheptanedioate + 2-Oxoglutarate ⇌ N Acetyl L 2 amino 6 oxopimelate + L-glutamate  (cytosol)
   Genes: 1127131.3.1677.peg or 1127131.3.843.peg
   MetaNetX MNXR36038

5. Lysine biosynthesis AAA pathway 2/AcetylCoA to Lysine
   N2-Acetyl-L-aminoadipyl-delta-phosphate + NADPH → N2-Acetyl-L-aminoadipate semialdehyde + phosphate + NADP+  (cytosol)
   Genes: g.24438.CDS.428
   MetaNetX MNXR22677

6. N-acetyl-L,L-diaminopimelate deacetylase irreversible
   H2O + N6-Acetyl-LL-2,6-diaminoheptanedioate → LL-2,6-Diaminoheptanedioate + Acetate  (cytosol)
   Genes: g.24438.CDS.1307 or g.24438.CDS.70

Genes: 1127131.3.844.peg, 1127131.3.841.peg, 1127131.3.842.peg, g.24438.CDS.428, 1127131.3.1677.peg, 1127131.3.843.peg, g.24438.CDS.1307, g.24438.CDS.70

Subsystem: Lysine metabolism